One subsystem of GCF_964063445.1_Pediococcus_parvulus_IOEB-8801_protein_gapfilled_noO2_appliedMedium (Shinzen31/content), a genome-scale metabolic model of an organism or community that the file does not name: 7 reactions and 4 genes.
The model file names no subsystems; reactions are grouped by the subsystem or pathway that their identifiers have in BiGG, VMH, KEGG or MetaCyc, so a group may be only a fragment of its pathway.

reaction | equation | compartment | EC | gene rule | PMID
rxn39960_c0 | Starch <=> TRHL | cytosol | - | - | -
alpha,alpha-Trehalose:orthophosphate beta-D-glucosyltransferase | Phosphate + TRHL <=> D-Glucose + beta-D-Glucose 1-phosphate | cytosol | 2.4.1.64 | WP_367371361.1 | -
Maltose:phosphate 1-beta-D-glucosyltransferase | Maltose + Phosphate <=> beta-D-Glucose 1-phosphate + D-Glucose | cytosol | 2.4.1.8 | WP_367371361.1 | -
Maltodextrin glucosidase (maltotriose) | H2O + Amylotriose <=> D-Glucose + Maltose | cytosol | 2.4.1.8, 3.2.1.20 | WP_367365544.1 | -
alpha,alpha-Trehalose-6-phosphate phosphoglucohydrolase | Trehalose 6-phosphate + H2O <=> D-Glucose + D-glucose-6-phosphate | cytosol | 3.2.1.122, 3.2.1.93 | WP_367371262.1 | -
maltose glucohydrolase | H2O + Maltose => 2 D-Glucose | cytosol | 3.2.1.20 | WP_367365544.1 | -
beta-D-Glucose 1-phosphate 1,6-phosphomutase | beta-D-Glucose 1-phosphate <=> beta-D-Glucose 6-phosphate | cytosol | 5.4.2.6 | WP_057784001.1 | -

Genes: WP_367371361.1, WP_367365544.1, WP_367371262.1, WP_057784001.1

Subsystem: Starch and sucrose metabolism